Cysteine and methionine metabolism in Klebsiella pneumoniae subsp. pneumoniae NTUH-K2044
Subsystem of Path2Models BMID000000140219, a genome-scale metabolic model of Klebsiella pneumoniae subsp. pneumoniae NTUH-K2044. It holds 47 reactions and 42 genes.
The model assigns no subsystems; reactions are grouped by the KEGG pathway of their KEGG reaction, so a group may be only a fragment of its pathway. Arrows are two-way because the pipeline did not curate directions.

reaction | equation | compartment | EC | gene rule | PMID
MNXR1363_i: L-serine hydro-lyase (adding homocysteine; L-cystathionine-forming) | H2O + L-cystathionine dizwitterion <=> homocysteine zwitterion + L-serine | intracellular | 4.2.1.22 | KP1_4684 | -
MNXR3495_i: 5-Methyltetrahydrofolate:L-homocysteine S-methyltransferase | L-methionine zwitterion + (6S)-5,6,7,8-tetrahydrofolate <=> homocysteine zwitterion + 5-methyltetrahydrofolate(2-) | intracellular | 2.1.1.13, 2.1.1.14 | KP1_0257 or KP1_0187 or KP1_1168 or KP1_2647 or KP1_3251 | -
MNXR1361_i: L-cystathionine L-homocysteine-lyase (deaminating; pyruvate-forming) | H2O + L-cystathionine dizwitterion <=> homocysteine zwitterion + NH4(+) + pyruvate | intracellular | 4.4.1.8 | KP1_2519 or KP1_4707 | -
MNXR7613_i: 5-Methyltetrahydropteroyltri-L-glutamate:L-homocysteine S-methyltransferase | homocysteine zwitterion + 5-methyltetrahydropteroyltri-L-glutamate(4-) <=> tetrahydropteroyltri-L-glutamate(4-) + L-methionine zwitterion | intracellular | 2.1.1.14 | KP1_0187 or KP1_2647 or KP1_3251 or KP1_0257 or KP1_1168 | -
MNXR32571_i: R07396 | 4-methylthio-2-oxobutanoate + L-glutamate <=> 2-oxoglutarate + L-methionine zwitterion | intracellular | 2.6.1.2, 2.6.1.42, 2.6.1.5, 2.6.1.57, 2.6.1.6, 2.6.1.73 | KP1_2435 or KP1_0296 or KP1_2440 | -
MNXR31786_i: L-cysteate:2-oxoglutarate aminotransferase | 2-oxoglutarate + L-cysteate(1-) <=> 3-sulfonatopyruvate(2-) + L-glutamate | intracellular | 2.6.1.1 | KP1_1928 | -
MNXR54915_i: 3-sulfino-L-alanine:2-oxoglutarate aminotransferase | 2-oxoglutarate + 3-sulfino-L-alanine <=> 3-sulfinyl-pyruvate + L-glutamate | intracellular | 2.6.1.-, 2.6.1.1 | KP1_1928 | -
MNXR30967_i: L-Cysteine:2-oxoglutarate aminotransferase | 2-oxoglutarate + L-cysteine zwitterion <=> 3-mercaptopyruvate + L-glutamate | intracellular | 2.6.1.1, 2.6.1.3 | KP1_1928 | -
MNXR5885_i: 3-Mercaptopyruvate:cyanide sulfurtransferase | pyruvate + trioxidosulfanidosulfate(1-) <=> 3-mercaptopyruvate + HSO(3)(-) | intracellular | 2.8.1.2 | KP1_2242 or KP1_4103 | -
MNXR1357_i: L-cysteine:2-oxoglutarate aminotransferase | 2-oxoglutarate + L-cysteine zwitterion <=> 3-mercaptopyruvate + glutamate(1-) | intracellular | 2.6.1.1 | KP1_1928 | -
MNXR31849_i: 3-Mercaptolactate:NAD+ oxidoreductase | H(+) + NADH(2-) + 3-mercaptopyruvate <=> NAD(+) + 3-Mercaptolactate | intracellular | 1.1.1.27 | KP1_2672 | -
MNXR3044_i: L-Homoserine:NAD+ oxidoreductase | H(+) + NADH(2-) + L-aspartate 4-semialdehyde <=> L-homoserine zwitterion + NAD(+) | intracellular | 1.1.1.3 | KP1_0096 or KP1_0820 | -
MNXR3045_i: L-homoserine:NADP+ oxidoreductase | H(+) + L-aspartate 4-semialdehyde + NADPH <=> L-homoserine zwitterion + NADP(+) | intracellular | 1.1.1.3 | KP1_0096 or KP1_0820 | -
MNXR3051_i: Succinyl-CoA:L-homoserine O-succinyltransferase | CoA + O-succinyl-L-homoserinate(1-) <=> L-homoserine zwitterion + succinyl-CoA(5-) | intracellular | 2.3.1.46 | KP1_0251 | -
MNXR832_i: L-Aspartate-4-semialdehyde:NADP+ oxidoreductase (phosphorylating) | H(+) + 4-phosphonato-L-aspartic acid(2-) + NADPH <=> L-aspartate 4-semialdehyde + NADP(+) + phosphate | intracellular | 1.2.1.11 | KP1_5132 | -
MNXR14935_i: O-acetyl-L-homoserine acetate-lyase (L-homocysteine forming) | H(+) + thioredoxin + trioxidosulfanidosulfate(1-) + O-acetyl-L-homoserine zwitterion <=> homocysteine zwitterion + thioredoxin disulfide + acetate + HSO(3)(-) | intracellular | 2.5.1.49 | KP1_0095 | -
MNXR30965_i: O3-acetyl-L-serine:hydrogen-sulfide 2-amino-2-carboxyethyltransferase | acetate + L-cysteine zwitterion <=> O-acetyl-L-serine zwitterion + hydrogen sulfide | intracellular | 2.5.1.47, 2.5.1.49, 2.5.1.65, 4.2.99.8 | KP1_1280 or KP1_4008 or KP1_4017 | -
MNXR4808_i: acetyl-CoA:L-serine O-acetyltransferase | CoA + O-acetyl-L-serine zwitterion <=> acetyl-CoA(4-) + L-serine | intracellular | 2.3.1.30 | KP1_5300 | -
MNXR4815_i: L-Serine hydro-lyase | 2-aminoacrylic acid + H2O <=> L-serine | intracellular | 4.3.1.17 | KP1_3455 or KP1_4416 | -
MNXR1354_i: O3-Acetyl-L-serine acetate-lyase (adding hydrogen sulfide) | H(+) + S-sulfo-L-cysteine + acetate <=> trioxidosulfanidosulfate(1-) + O-acetyl-L-serine zwitterion | intracellular | 2.5.1.47, 2.5.1.48 | KP1_4017 | -
MNXR32404_i: O4-succinyl-L-homoserine:hydrogen sulfide S-(3-amino-3-carboxypropyl)transferase | O-succinyl-L-homoserinate(1-) + hydrogen sulfide <=> homocysteine zwitterion + succinate(2-) | intracellular | 2.5.1.-, 2.5.1.48, 4.2.99.9 | KP1_0095 | -
MNXR578_i: S-Adenosyl-L-homocysteine hydrolase | S-adenosyl-L-homocysteine + H2O <=> homocysteine zwitterion + adenosine | intracellular | 3.3.1.1 | KP1_3666 | -
MNXR2929_i: S-Adenosyl-L-methionine:L-homocysteine S-methyltransferase | H(+) + S-adenosyl-L-homocysteine + L-methionine zwitterion <=> homocysteine zwitterion + S-adenosyl-L-methionine | intracellular | 2.1.1.-, 2.1.1.10 | KP1_1168 or KP1_0187 or KP1_0257 or KP1_2647 or KP1_3251 | -
MNXR484_i: S-adenosyl-L-methionine carboxy-lyase [(5-deoxy-5-adenosyl)(3-aminopropyl)methylsulfonium-forming] | H(+) + S-adenosyl-L-methionine <=> CO(2) + S-adenosylmethioninaminium | intracellular | 4.1.1.50 | KP1_0951 | -
MNXR4892_i: S-adenosylmethioninamine:putrescine 3-aminopropyltransferase | H(+) + spermidine(3+) + 5'-S-methyl-5'-thioadenosine <=> putrescine + S-adenosylmethioninaminium | intracellular | 2.5.1.16 | KP1_0952 | -
MNXR4895_i: S-adenosylmethioninamine:spermidine 3-aminopropyltransferase | H(+) + 5'-S-methyl-5'-thioadenosine + spermine(4+) <=> spermidine(3+) + S-adenosylmethioninaminium | intracellular | 2.5.1.16, 2.5.1.22 | KP1_0952 | -
MNXR3487_i: ATP:L-methionine S-adenosyltransferase | H2O + ATP + L-methionine zwitterion <=> diphosphate(3-) + S-adenosyl-L-methionine + phosphate | intracellular | 2.5.1.6 | KP1_4650 | -
MNXR59724_i: S-Adenosyl-L-methionine:DNA (cytosine-5-)-methyltransferase | H(+) + a DNA 5-methylcytosine + S-adenosyl-L-homocysteine <=> DNA-Cytosines + S-adenosyl-L-methionine | intracellular | 2.1.1.37 | KP1_0645 or KP1_2166 or KP1_3560 | -
MNXR4623_i: S-(5-deoxy-D-ribos-5-yl)-L-homocysteine homocysteine-lyase [(4S)-4,5-dihydroxypentan-2,3-dione-forming] | homocysteine zwitterion + (S)-4,5-dihydroxypentane-2,3-dione <=> S-(5-deoxy-D-ribos-5-yl)-L-homocysteine zwitterion | intracellular | 4.4.1.21 | KP1_4284 | -
MNXR579_i: S-Adenosyl-L-homocysteine homocysteinylribohydrolase | adenine + S-(5-deoxy-D-ribos-5-yl)-L-homocysteine zwitterion <=> S-adenosyl-L-homocysteine + H2O | intracellular | 3.2.2.9 | KP1_1012 | -
MNXR949_i: Trimethylaminoacetate:L-homosysteine S-methyltransferase | homocysteine zwitterion + betaine <=> N,N-dimethylglycine zwitterion + L-methionine zwitterion | intracellular | 2.1.1.5 | KP1_0187 or KP1_0257 or KP1_1168 or KP1_2647 or KP1_3251 | -
MNXR10201_i: L-Methionine:oxygen oxidoreductase (deaminating) | H2O + dioxygen + L-methionine zwitterion <=> NH4(+) + hydrogen peroxide + 4-methylthio-2-oxobutanoate | intracellular | 1.4.3.2 | KP1_0296 or KP1_2435 or KP1_2440 | -
MNXR57228_i: 1,2-dihydroxy-5-(methylthio)pent-1-en-3-one:oxygen oxidoreductase (formate-forming) | H(+) + 4-methylthio-2-oxobutanoate + formate <=> dioxygen + 1,2-dihydroxy-3-keto-5-methylthiopentene | intracellular | 1.13.11.54 | KP1_1594 | -
MNXR60401_i: 1,2-dihydroxy-5-(methylthio)pent-1-en-3-one:oxygen oxidoreductase (formate- and CO-forming) | H(+) + dioxygen + 1,2-dihydroxy-3-keto-5-methylthiopentene <=> H(+) + 3-(methylthio)propionate + carbon monoxide(1+) + formate | intracellular | 1.13.11.53 | KP1_1594 | -
MNXR57244_i: 2-hydroxy-5-(methylthio)-3-oxopent-1-enyl phosphate phosphohydrolase | H2O + 5-(methylsulfanyl)-2,3-dioxopentyl phosphate(2-) <=> H(+) + 1,2-dihydroxy-3-keto-5-methylthiopentene + phosphate | intracellular | 3.1.3.77, 3.1.3.87 | KP1_1595 | -
MNXR1351_i: L-Cystine L-Cysteine-lyase (deaminating) | H2O + L-cystine zwitterion <=> NH4(+) + pyruvate + 3-disulfanyl-L-alanine zwitterion | intracellular | 4.4.1.1, 4.4.1.8 | KP1_2519 or KP1_4707 | -
MNXR33930_i: D-cysteine sulfide-lyase (deaminating; pyruvate-forming) | H2O + D-cysteine zwitterion <=> H(+) + NH4(+) + pyruvate + hydrogen sulfide | intracellular | 4.4.1.15 | KP1_3548 | -
MNXR32753_i: L-Cysteine hydrogen-sulfide-lyase (deaminating; pyruvate-forming) | H2O + L-cysteine zwitterion <=> H(+) + NH4(+) + pyruvate + hydrogen sulfide | intracellular | 4.1.99.1, 4.4.1.1, 4.4.1.8 | KP1_2519 or KP1_4707 | -
MNXR30666_i: O-acetyl-L-homoserine:hydrogen sulfide S-(3-amino-3-carboxypropyl)transferase | O-acetyl-L-homoserine zwitterion + hydrogen sulfide <=> homocysteine zwitterion + acetate | intracellular | 2.5.1.49, 4.2.99.10, 4.2.99.8 | KP1_0095 | -
MNXR3488_i: O-Acetyl-L-homoserine succinate-lyase (adding cysteine) | H(+) + acetate + L-cystathionine dizwitterion <=> L-cysteine zwitterion + O-acetyl-L-homoserine zwitterion | intracellular | 2.5.1.48, 2.5.1.49, 4.2.99.9 | KP1_0095 | -
MNXR4843_i: O-Succinyl-L-homoserine succinate-lyase (adding cysteine) | H(+) + succinate(2-) + L-cystathionine dizwitterion <=> L-cysteine zwitterion + O-succinyl-L-homoserinate(1-) | intracellular | 2.5.1.48, 4.2.99.9 | KP1_0095 | -
MNXR4845_i: O-Succinyl-L-homoserine succinate-lyase (deaminating; 2-oxobutanoate-forming) | H(+) + H2O + O-succinyl-L-homoserinate(1-) <=> 2 H(+) + NH4(+) + 2-oxobutanoate + succinate(2-) | intracellular | 2.5.1.48, 4.2.99.9 | KP1_0095 | -
MNXR861_i: ATP:L-aspartate 4-phosphotransferase | ATP + L-aspartate(1-) <=> 4-phosphonato-L-aspartic acid(2-) + ADP | intracellular | 2.7.2.4 | KP1_0096 or KP1_0263 or KP1_0820 | -
MNXR3469_i: S-methyl-5-thio-D-ribulose-1-phosphate hydro-lyase | H2O + 5-(methylsulfanyl)-2,3-dioxopentyl phosphate(2-) <=> S-methyl-5-thio-D-ribulose 1-phosphate(2-) | intracellular | 4.2.1.109 | KP1_1585 | -
MNXR3650_i: 5-Methylthio-5-deoxy-D-ribose-1-phosphate ketol-isomerase | S-methyl-5-thio-alpha-D-ribose 1-phosphate(2-) <=> S-methyl-5-thio-D-ribulose 1-phosphate(2-) | intracellular | 5.3.1.23 | KP1_1577 | -
MNXR55736_i: ATP:S5-methyl-5-thio-D-ribose 1-phosphotransferase | H(+) + S-methyl-5-thio-alpha-D-ribose 1-phosphate(2-) + ADP <=> ATP + 5-S-methyl-5-thio-alpha-D-ribofuranose | intracellular | 2.7.1.100 | KP1_1575 | -
MNXR55735_i: Methylthioadenosine methylthioribohydrolase | adenine + 5-S-methyl-5-thio-alpha-D-ribofuranose <=> 5'-S-methyl-5'-thioadenosine + H2O | intracellular | 3.2.2.16, 3.2.2.9 | KP1_1012 | -